Purine metabolism (De novo) in an organism or community that the file does not name
Subsystem of SRR9275420.asm1 (Gibbons-Lab/2021_microbiome_course_data), a genome-scale metabolic model of an organism or community that the file does not name. It holds 3 reactions and 4 genes.
The model file names no subsystems; reactions are grouped by the subsystem or pathway that their identifiers have in BiGG, VMH, KEGG or MetaCyc, so a group may be only a fragment of its pathway.

1. Phosphoribosylamine---glycine ligase, EC 6.3.4.13
   ATP + Glycine + 5-Phospho-beta-D-ribosylamine ⇌ ADP + N1-(5-Phospho-D-ribosyl)glycinamide + H+ + Phosphate  (cytosol)
   Genes: k141_16_158

2. Phosphoribosylformylglycinamidine cyclo-ligase, EC 6.3.3.1
   ATP + 2-(Formamido)-N1-(5-phospho-D-ribosyl)acetamidine → ADP + 5-amino-1-(5-phospho-D-ribosyl)imidazole + Phosphate + H+  (cytosol)
   Genes: k141_16_157

3. Phosphoribosylaminoimidazole carboxylase  ATP dependent
   5-amino-1-(5-phospho-D-ribosyl)imidazole + ATP + CO2 + H2O → 5-amino-1-(5-phospho-D-ribosyl)imidazole-4-carboxylate + ADP + 2 H+ + Phosphate  (cytosol)
   Genes: k141_16_161 and k141_16_162

Genes: k141_16_161, k141_16_162, k141_16_158, k141_16_157